Histidine metabolism in Nitrosococcus halophilus (strain Nc4)
Subsystem of Path2Models BMID000000141133, a genome-scale metabolic model of Nitrosococcus halophilus (strain Nc4). It holds 11 reactions and 25 genes.
The model assigns no subsystems; reactions are grouped by the KEGG pathway of their KEGG reaction, so a group may be only a fragment of its pathway. Arrows are two-way because the pipeline did not curate directions.

- ATP + 5-phosphoribosyl diphosphate <-> diphosphate(3-) + 1-(5-phospho-D-ribosyl)-ATP in the intracellular. 1-(5-phospho-D-ribosyl)-ATP:diphosphate phospho-alpha-D-ribosyl-transferase (EC 2.4.2.17), encoded by Nhal_0350 or Nhal_3724 or MetaCyc_GHH2_354_MONOMER.
- H(+) + diphosphate(3-) + 1-(5-phosphoribosyl)-5'-AMP <-> 1-(5-phospho-D-ribosyl)-ATP + H2O in the intracellular. Phosphoribosyl-ATP pyrophosphohydrolase (EC 3.6.1.31), encoded by Nhal_0051 or MetaCyc_GHH2_52_MONOMER.
- 3-(imidazol-4-yl)-2-oxopropyl phosphate(2-) + L-glutamate <-> L-histidinol phosphate(1-) + 2-oxoglutarate in the intracellular. 5-Amino-2-oxopentanoate:2-oxoglutarate aminotransferase (EC 2.6.1.9), encoded by Nhal_0352 or Nhal_2632 or MetaCyc_GHH2_356_MONOMER or MetaCyc_GHH2_2668_MONOMER.
- L-histidinol(1+) + phosphate <-> L-histidinol phosphate(1-) + H2O in the intracellular. L-Histidinol-phosphate phosphohydrolase (EC 3.1.3.15), encoded by MetaCyc_GHH2_224_MONOMER.
- 3-(imidazol-4-yl)-2-oxopropyl phosphate(2-) + H2O <-> D-erythro-1-(imidazol-4-yl)glycerol 3-phosphate(2-) in the intracellular. D-erythro-1-(Imidazol-4-yl)glycerol 3-phosphate hydro-lyase (EC 4.2.1.19), encoded by Nhal_0056 or MetaCyc_GHH2_57_MONOMER.
- H(+) + D-erythro-1-(imidazol-4-yl)glycerol 3-phosphate(2-) + 5-amino-1-(5-phospho-D-ribosyl)imidazole-4-carboxamide(2-) + L-glutamate <-> 5-[(5-phospho-1-deoxy-D-ribulos-1-ylimino)methylamino]-1-(5-phospho-D-ribosyl)imidazole-4-carboxamide + L-glutamine zwitterion in the intracellular. R04558 (EC 2.4.2.-, 4.1.3.-), encoded by Nhal_0053 or Nhal_0055 or MetaCyc_GHH2_54_MONOMER.
- 1-(5-phospho-D-ribosyl)-5-[(5-phospho-D-ribosylamino)methylideneamino]imidazole-4-carboxamide(4-) <-> 5-[(5-phospho-1-deoxy-D-ribulos-1-ylimino)methylamino]-1-(5-phospho-D-ribosyl)imidazole-4-carboxamide in the intracellular. N-(5'-Phospho-D-ribosylformimino)-5-amino-1- (5''-phospho-D-ribosyl)-4-imidazolecarboxamide ketol-isomerase (EC 5.3.1.16), encoded by Nhal_0054 or Nhal_3880 or MetaCyc_GHH2_55_MONOMER.
- 1-(5-phospho-D-ribosyl)-5-[(5-phospho-D-ribosylamino)methylideneamino]imidazole-4-carboxamide(4-) <-> 1-(5-phosphoribosyl)-5'-AMP + H2O in the intracellular. 1-(5-phospho-D-ribosyl)-AMP 1,6-hydrolase (EC 3.5.4.19), encoded by Nhal_0052 or MetaCyc_GHH2_53_MONOMER.
- 2 H(+) + NADH(2-) + imidazole-4-acetate <-> imidazole-4-acetaldehyde + H2O + NAD(+) in the intracellular. Imidazole acetaldehyde:NAD+ oxidoreductase (EC 1.2.1.3), encoded by Nhal_1431 or Nhal_1912 or Nhal_3492.
- H2O + L-histidinal + NAD(+) <-> 2 H(+) + NADH(2-) + L-histidine zwitterion in the intracellular. L-histidinal:NAD+ oxidoreductase (EC 1.1.1.23), encoded by Nhal_0351 or MetaCyc_GHH2_355_MONOMER.
- H(+) + NADH(2-) + L-histidinal <-> L-histidinol(1+) + NAD(+) in the intracellular. L-Histidinol:NAD+ oxidoreductase (EC 1.1.1.23), encoded by Nhal_0351 or MetaCyc_GHH2_355_MONOMER.

Genes: Nhal_1431, Nhal_1912, Nhal_3492, Nhal_0350, Nhal_3724, MetaCyc_GHH2_354_MONOMER, Nhal_0351, MetaCyc_GHH2_355_MONOMER, Nhal_0352, Nhal_2632, MetaCyc_GHH2_356_MONOMER, MetaCyc_GHH2_2668_MONOMER, Nhal_0056, MetaCyc_GHH2_57_MONOMER, Nhal_0054, Nhal_3880, MetaCyc_GHH2_55_MONOMER, Nhal_0052, MetaCyc_GHH2_53_MONOMER, Nhal_0051, MetaCyc_GHH2_52_MONOMER, Nhal_0053, Nhal_0055, MetaCyc_GHH2_54_MONOMER, MetaCyc_GHH2_224_MONOMER